AGORA2 Streptococcus pneumoniae MNZ41: Ubiquinone and other terpenoid-quinone biosynthesis
Organism: Streptococcus pneumoniae MNZ41
18 reactions.

1. Chorismate pyruvate lyase (CHRPL), EC 4.1.3.40
   chorismate → 4-hydroxybenzoate + Pyruvate  (cytosol)

2. Hydroxybenzoate octaprenyltransferase (HBZOPT), EC 2.5.1.39
   4-hydroxybenzoate + all-trans-Octaprenyl diphosphate → 3-Octaprenyl-4-hydroxybenzoate + Diphosphate  (cytosol)

3. Octaprenyl-hydroxybenzoate decarboxylase (OPHBDC), EC 4.1.1.-
   3-Octaprenyl-4-hydroxybenzoate + H+ → 2-Octaprenylphenol + CO2  (cytosol)

4. 2-Octaprenylphenol hydroxylase (anaerobic) (OPHHX3)
   2-Octaprenylphenol + 2 ATP + 3 H2O + NAD+ → 2-Octaprenyl-6-hydroxyphenol + 2 ADP + 3 H+ + NADH + 2 phosphate  (cytosol)

5. 2-octaprenyl-6-hydroxyphenol methylase (OHPHM), EC 2.1.1.222, 2.1.1.64
   2-Octaprenyl-6-hydroxyphenol + S-Adenosyl-L-methionine → 2-Octaprenyl-6-methoxyphenol + S-Adenosyl-L-homocysteine + H+  (cytosol)

6. 2-octaprenyl-6-methoxyphenol hydroxylase (anaerobic) (OMPHHX3), EC 1.14.13.-
   2-Octaprenyl-6-methoxyphenol + 2 ATP + 3 H2O + NAD+ → 2-Octaprenyl-6-methoxy-1,4-benzoquinol + 2 ADP + 3 H+ + NADH + 2 phosphate  (cytosol)

7. 2-Octaprenyl-6-methoxy-benzoquinol methylase (OMBZLM), EC 2.1.1.201
   2-Octaprenyl-6-methoxy-1,4-benzoquinol + S-Adenosyl-L-methionine → 2-Octaprenyl-3-methyl-6-methoxy- 1,4-benzoquinol + S-Adenosyl-L-homocysteine + H+  (cytosol)

8. 2-Octaprenyl-3-methyl-6-methoxy-1,4-benzoquinol hydroxylase (anaerobic) (OMMBLHX3), EC 1.14.13.-
   2-Octaprenyl-3-methyl-6-methoxy- 1,4-benzoquinol + 2 ATP + 3 H2O + NAD+ → 2-Octaprenyl-3-methyl-5-hydroxy-6-methoxy-1,4-benzoquinol + 2 ADP + 3 H+ + NADH + 2 phosphate  (cytosol)

9. 3-Dimethylubiquinonol 3-methyltransferase (DMQMT), EC 2.1.1.64
   2-Octaprenyl-3-methyl-5-hydroxy-6-methoxy-1,4-benzoquinol + S-Adenosyl-L-methionine → S-Adenosyl-L-homocysteine + H+ + Ubiquinol-8  (cytosol)

10. S-adenosylmethione:2-demthylmenaquinone methyltransferase (menaquinone 7), reversed (AMMQT7rev), EC 2.1.1.163
   S-Adenosyl-L-homocysteine + H+ + Menaquinone 7 → 2-Demethylmenaquinone 7 + S-Adenosyl-L-methionine  (cytosol)

11. 1,4-dihydroxy-2-naphthoate polyprenyltransferase (DHNAOT7), EC 2.5.1.74
   2-Demethylmenaquinone 7 + CO2 + NADH + Diphosphate → 1,4-Dihydroxy-2-naphthoate + all-trans-Heptaprenyl diphosphate + NAD+  (cytosol)

12. 1,4-dihydroxy-2-naphthoate octaprenyltransferase (DHNAOT4), EC 2.5.1.74
   1,4-Dihydroxy-2-naphthoate + H+ + all-trans-Octaprenyl diphosphate → 2-Demethylmenaquinol 8 + CO2 + Diphosphate  (cytosol)

13. S-adenosylmethione:2-demthylmenaquinone methyltransferase (menaquinone 8) (AMMQT8)
   2-Demethylmenaquinone 8 + S-Adenosyl-L-methionine → S-Adenosyl-L-homocysteine + H+ + Menaquinone 8  (cytosol)

14. 2 succinyl 6 hydroxy 2 4 cyclohexadiene 1 carboxylate synthase (2S6HCC), EC 4.2.99.20, 2.2.1.9
   2-Oxoglutarate + H+ + Isochorismate ⇌ 2-Succinyl-6-hydroxy-2,4-cyclohexadiene-1-carboxylate + CO2 + Pyruvate  (cytosol)

15. O-succinylbenzoate-CoA synthase (SUCBZS), EC 4.2.1.-
   2-Succinyl-6-hydroxy-2,4-cyclohexadiene-1-carboxylate → H2O + o-Succinylbenzoate  (cytosol)

16. o-succinylbenzoate-CoA ligase (SUCBZL), EC 6.2.1.26
   ATP + CoA + o-Succinylbenzoate → AMP + Diphosphate + O-Succinylbenzoyl-CoA  (cytosol)

17. naphthoate synthase (NPHS), EC 4.1.3.36
   O-Succinylbenzoyl-CoA → CoA + 1,4-Dihydroxy-2-naphthoate  (cytosol)

18. isochorismate synthase (ICHORS), EC 5.4.99.6
   chorismate ⇌ Isochorismate  (cytosol)